Cardiolipin Biosynthesis CL(14:0/i-17:0/i-21:0/a-25:0) (SMP0203967)

Organism: Homo sapiens
Category: Metabolite Pathway / Metabolic

Summary:
Cardiolipin (CL) is an important component of the inner mitochondrial membrane where it constitutes about 20% of the total lipid composition. It is essential for the optimal function of numerous enzymes that are involved in mitochondrial energy metabolism (Wikipedia). Cardiolipin biosynthesis occurs mainly in the mitochondria, but there also exists an alternative synthesis route for CDP-diacylglycerol that takes place in the endoplasmic reticulum. This second route may supplement this pathway. All membrane-localized enzymes are coloured dark green in the image. First, dihydroxyacetone phosphate (or glycerone phosphate) from glycolysis is used by the cytosolic enzyme glycerol-3-phosphate dehydrogenase [NAD(+)] to synthesize sn-glycerol 3-phosphate. Second, the mitochondrial outer membrane enzyme glycerol-3-phosphate acyltransferase esterifies an acyl-group to the sn-1 position of sn-glycerol 3-phosphate to form 1-acyl-sn-glycerol 3-phosphate (lysophosphatidic acid or LPA). Third, the enzyme 1-acyl-sn-glycerol-3-phosphate acyltransferase converts LPA into phosphatidic acid (PA or 1,2-diacyl-sn-glycerol 3-phosphate) by esterifying an acyl-group to the sn-2 position of the glycerol backbone. PA is then transferred to the inner mitochondrial membrane to continue cardiolipin synthesis. Fourth, magnesium-dependent phosphatidate cytidylyltransferase catalyzes the conversion of PA into CDP-diacylglycerol. Fifth, CDP-diacylglycerol--glycerol-3-phosphate 3-phosphatidyltransferase synthesizes phosphatidylglycerophosphate (PGP). Sixth, phosphatidylglycerophosphatase and protein-tyrosine phosphatase dephosphorylates PGP to form phosphatidylglycerol (PG). Last, cardiolipin synthase catalyzes the synthesis of cardiolipin by transferring a phosphatidyl group from a second CDP-diacylglycerol to PG. It requires a divalent metal cation cofactor.

Reactions among these elements:
1. Dihydroxyacetone phosphate + NADH => Glycerol 3-phosphate + NAD; catalyst: Glycerol-3-phosphate dehydrogenase [NAD(+)], cytoplasmic (GPD1)
2. Tetradecanoyl-CoA  + Glycerol 3-phosphate => Coenzyme A + LysoPA(14:0/0:0); catalyst: Glycerol-3-phosphate acyltransferase (GPAM), glycerol-3-phosphate acyltransferase

Proteins:
Glycerol-3-phosphate dehydrogenase [NAD(+)], cytoplasmic (GPD1, P21695); 1-Acyl-sn-glycerol-3-phosphate acyltransferase epsilon (AGPAT5, Q9NUQ2); Phosphatidate cytidylyltransferase 2 (CDS2, O95674); CDP-diacylglycerol--glycerol-3-phosphate 3-phosphatidyltransferase, mitochondrial (PGS1, Q32NB8); Phosphatidylglycerophosphatase and protein-tyrosine phosphatase 1 (PTPMT1, Q8WUK0); Cardiolipin synthase (CRLS1, Q9UJA2); Glycerol-3-phosphate acyltransferase

Genes in the diagram:
GPAM

Metabolites:
CDP-DG(i-21:0/a-25:0); Coenzyme A; Cytidine monophosphate; Cytidine triphosphate; Dihydroxyacetone phosphate; Glycerol 3-phosphate; Hydrogen Ion; Isoheptadecanoyl-CoA; LysoPA(14:0/0:0); NAD; NADH; PA(14:0/i-17:0); PG(16:0/16:0); Phosphate; Pyrophosphate; Tetradecanoyl-CoA ; Water

References:
PMID 16678169, PMID 21173190, PMID 22409430, PMID 16460752, PMID 24549054, PMID 7772607, PMID 14702039, PMID 17974005